One subsystem of L_lactis_NZ9000 (DriesClose/Validation-PaRMMoSaHN), a genome-scale metabolic model of an organism or community that the file does not name: 3 reactions and 1 gene.

1. Cysteine hydrogen-sulfide-lyase (adding HCN), EC 4.4.1.9
   HCN + Cysteine ⇌ H+ + H2S + L-3-Cyanoalanine  (cytosol)
   Genes: KDHFCO_02640
   KEGG R02846, R03524; MetaNetX MNXR107771

2. L-cysteine hydrogen-sulfide-lyase (adding HCN), EC 4.4.1.9
   L-Cysteine + HCN → H+ + H2S + L-3-Cyanoalanine  (cytosol)
   Genes: KDHFCO_02640
   KEGG R02846, R03524; MetaNetX MNXR107771

3. Cysteine hydrogen-sulfide-lyase (adding HCN), EC 4.4.1.9
   HCN + D-Cysteine → H+ + H2S + L-3-Cyanoalanine  (cytosol)
   Genes: KDHFCO_02640

Subsystem: cyanide detoxification I